Model Exported from COBRA Toolbox (emilpaulitz/PCM): MetaCyc:TCA cycle variation V (plant)
Organism: an organism or community that the file does not name
6 reactions and 3 genes.

reaction | equation | compartment | EC | gene rule | PMID
2-oxoglutarate:NAD+ 2-oxidoreductase (CoA-succinylating); | alpha-Ketoglutarate, 2-Oxoglutarate + CoA + NAD+ -> NADH + H+, proton + Succinyl-CoA + CO2, carbon dioxide | chloroplast | - | ATAre_1_3G25940 | -
(S)-malate:NAD+ oxidoreductase (reversible) | NADH + Oxaloacetate + H+, proton -> Malate + NAD+ | chloroplast | 1.1.1.37 | ATAre_1_3G42780 | -
(S)-malate:NAD+ oxidoreductase | Malate + NAD+ -> NADH + Oxaloacetate + H+, proton | chloroplast | 1.1.1.37 | ATAre_1_3G42780 | -
acetyl-CoA:oxaloacetate C-acetyltransferase (thioester-hydrolysing) | H2O, water + [FA0705] CoA 2:0 [Acetyl coenzyme A] + Oxaloacetate -> H+, proton + Citrate + CoA | chloroplast | 2.3.3.1, 2.3.3.3, 2.3.3.5, 2.3.3.16 | - | -
citrate hydro-lyase (cis-aconitate-forming) | Citrate -> H2O, water + cis-Aconitate | chloroplast | 4.2.1.3 | ATAre_1_2G13480 | -
citrate hydro-lyase (cis-aconitate-forming) (reversible) | H2O, water + cis-Aconitate -> Citrate | chloroplast | 4.2.1.3 | ATAre_1_2G13480 | -

Genes: ATAre_1_3G42780, ATAre_1_2G13480, ATAre_1_3G25940